# Cardiolipin Biosynthesis CL(i-14:0/a-13:0/a-17:0/a-25:0)[rac] (PW573459)

Organism: Bos taurus
Category: Metabolic
Propagated by homology from PW364259

## Summary
Cardiolipin (CL) is an important component of the inner mitochondrial membrane where it constitutes about 20% of the total lipid composition. It is essential for the optimal function of numerous enzymes that are involved in mitochondrial energy metabolism (Wikipedia). Cardiolipin biosynthesis occurs mainly in the mitochondria, but there also exists an alternative synthesis route for CDP-diacylglycerol that takes place in the endoplasmic reticulum. This second route may supplement this pathway. All membrane-localized enzymes are coloured dark green in the image. First, dihydroxyacetone phosphate (or glycerone phosphate) from glycolysis is used by the cytosolic enzyme glycerol-3-phosphate dehydrogenase [NAD(+)] to synthesize sn-glycerol 3-phosphate. Second, the mitochondrial outer membrane enzyme glycerol-3-phosphate acyltransferase esterifies an acyl-group to the sn-1 position of sn-glycerol 3-phosphate to form 1-acyl-sn-glycerol 3-phosphate (lysophosphatidic acid or LPA). Third, the enzyme 1-acyl-sn-glycerol-3-phosphate acyltransferase converts LPA into phosphatidic acid (PA or 1,2-diacyl-sn-glycerol 3-phosphate) by esterifying an acyl-group to the sn-2 position of the glycerol backbone. PA is then transferred to the inner mitochondrial membrane to continue cardiolipin synthesis. Fourth, magnesium-dependent phosphatidate cytidylyltransferase catalyzes the conversion of PA into CDP-diacylglycerol. Fifth, CDP-diacylglycerol--glycerol-3-phosphate 3-phosphatidyltransferase synthesizes phosphatidylglycerophosphate (PGP). Sixth, phosphatidylglycerophosphatase and protein-tyrosine phosphatase dephosphorylates PGP to form phosphatidylglycerol (PG). Last, cardiolipin synthase catalyzes the synthesis of cardiolipin by transferring a phosphatidyl group from a second CDP-diacylglycerol to PG. It requires a divalent metal cation cofactor.

## Proteins
Glycerol-3-phosphate dehydrogenase [NAD(+)], cytoplasmic (GPD1, Q5EA88); Glycerol-3-phosphate dehydrogenase [NAD(+)], cytoplasmic (GPD1, Q2HJE6); Phosphatidate cytidylyltransferase 2 (CDS2, A0JNC1); CDP-diacylglycerol--glycerol-3-phosphate 3-phosphatidyltransferase, mitochondrial (PGS1, Q2KJ28); Glycerol-3-phosphate acyltransferase; 1-Acyl-sn-glycerol-3-phosphate acyltransferase epsilon; Phosphatidylglycerophosphatase and protein-tyrosine phosphatase 1; Cardiolipin synthase

## Genes in the diagram
GPAM, AGPAT4, PTPMT1, CRLS1

## Metabolites
Anteisotridecanoyl-CoA; CDP-DG(a-17:0/a-25:0); CDP-DG(i-14:0/a-13:0); Coenzyme A; Cytidine monophosphate; Cytidine triphosphate; Dihydroxyacetone phosphate; Glycerol 3-phosphate; Hydrogen Ion; Isotetradecanoyl-CoA; LysoPA(i-14:0/0:0); NAD; NADH; PA(i-14:0/a-13:0); PG(16:0/16:0); PGP(i-14:0/a-13:0); Phosphate; Pyrophosphate; Water

## Reactions among these elements
1. Dihydroxyacetone phosphate + NADH => Glycerol 3-phosphate + NAD; catalysed by Glycerol-3-phosphate dehydrogenase [NAD(+)], cytoplasmic (GPD1)
2. Isotetradecanoyl-CoA + Glycerol 3-phosphate => Coenzyme A + LysoPA(i-14:0/0:0); catalysed by Glycerol-3-phosphate acyltransferase
3. LysoPA(i-14:0/0:0) + Anteisotridecanoyl-CoA => PA(i-14:0/a-13:0) + Coenzyme A; catalysed by 1-Acyl-sn-glycerol-3-phosphate acyltransferase epsilon
4. Cytidine triphosphate + PA(i-14:0/a-13:0) => Pyrophosphate + CDP-DG(i-14:0/a-13:0); catalysed by Phosphatidate cytidylyltransferase 2
5. CDP-DG(i-14:0/a-13:0) + Glycerol 3-phosphate => PGP(i-14:0/a-13:0) + Cytidine monophosphate; catalysed by CDP-diacylglycerol--glycerol-3-phosphate 3-phosphatidyltransferase, mitochondrial